A KEGG organism pathway
Organism: Mesorhizobium sp. WSM4906 (Prokaryotes > Bacteria > Alphaproteobacteria > Mesorhizobium)
Projected from a reference pathway through KEGG orthologs, so not all of it need apply to this organism.
Only part of this genome's gene assignments is listed here.

Reaction sequence 1 (genes listed for only part of it)
1) Acetyl-CoA => Pyruvate. Reaction R01196 or R10866.
2) Pyruvate => Phosphoenolpyruvate. Reaction R00199 or R00206.
3) Phosphoenolpyruvate => Oxaloacetate. Reaction R00345.
Alternative to steps 2-3: Pyruvate => Oxaloacetate. ATP + Pyruvate + HCO3- <=> ADP + Orthophosphate + Oxaloacetate (R00344, EC 6.4.1.1). Catalysed by pyruvate carboxylase: pyc (QAZ22_07700).
4) Oxaloacetate => (S)-Malate. (S)-Malate + NAD+ <=> Oxaloacetate + NADH + H+ (R00342, EC 1.1.1.37). Catalysed by malate dehydrogenase: mdh (QAZ22_04700).
5) (S)-Malate <=> Fumarate. (S)-Malate <=> Fumarate + H2O (R01082, EC 4.2.1.2). Catalysed by fumarate hydratase, class II: fumC (QAZ22_23675).
6) Fumarate <=> Succinate. Quinone + Succinate <=> Hydroquinone + Fumarate (R02164, EC 1.3.5.1). Catalysed by succinate dehydrogenase flavoprotein subunit: sdhA (QAZ22_04870); succinate dehydrogenase cytochrome b subunit: sdhC (QAZ22_04860); succinate dehydrogenase membrane anchor subunit: sdhD (QAZ22_04865).
7) Succinate => Succinyl-CoA. ATP + Succinate + CoA <=> ADP + Orthophosphate + Succinyl-CoA (R00405, EC 6.2.1.5). Catalysed by succinyl-CoA synthetase alpha subunit: sucD (QAZ22_04730); succinyl-CoA synthetase beta subunit: sucC (QAZ22_04705).
8) Succinyl-CoA => 2-Oxoglutarate. Reaction R01197.
9) 2-Oxoglutarate => Isocitrate. Isocitrate + NADP+ <=> 2-Oxoglutarate + CO2 + NADPH + H+ (R00267, EC 1.1.1.42). Catalysed by isocitrate dehydrogenase: QAZ22_19310.
10) Isocitrate => cis-Aconitate. Isocitrate <=> cis-Aconitate + H2O (R01900, EC 4.2.1.3). Catalysed by aconitate hydratase A / 2-methylisocitrate dehydratase: acnA (QAZ22_04595).
11) cis-Aconitate => Citrate. Citrate <=> cis-Aconitate + H2O (R01325, EC 4.2.1.3). Catalysed by aconitate hydratase A / 2-methylisocitrate dehydratase: acnA.
12) Citrate => (3S)-Citryl-CoA. Reaction R01322.
13) (3S)-Citryl-CoA => Oxaloacetate + Acetyl-CoA. Reaction R00354.

Further reactions
Acetyl-CoA => Malonyl-CoA. ATP + Acetyl-CoA + HCO3- <=> ADP + Orthophosphate + Malonyl-CoA (R00742, EC 6.4.1.2). Catalysed by acetyl-CoA carboxylase carboxyl transferase subunit alpha: QAZ22_09085; acetyl-CoA carboxylase carboxyl transferase subunit beta: accD (QAZ22_02825).
(S)-Methylmalonyl-CoA => (R)-Methylmalonyl-CoA. (R)-Methylmalonyl-CoA <=> (S)-Methylmalonyl-CoA (R02765, EC 5.1.99.1). Catalysed by methylmalonyl-CoA/ethylmalonyl-CoA epimerase: mce (QAZ22_17080).
Acetoacetyl-CoA => Acetyl-CoA. 2 Acetyl-CoA <=> CoA + Acetoacetyl-CoA (R00238, EC 2.3.1.9). Catalysed by acetyl-CoA C-acetyltransferase: QAZ22_32010.
Formate + Tetrahydrofolate => 10-Formyltetrahydrofolate. Tetrahydrofolate + Formate + ATP <=> ADP + Orthophosphate + 10-Formyltetrahydrofolate (R00943, EC 6.3.4.3). Catalysed by formate--tetrahydrofolate ligase: QAZ22_12695.

This pathway is Carbon fixation pathways in prokaryotes - Mesorhizobium sp. WSM4906.
KEGG pathway mewm00720
Class: Metabolism > Energy metabolism

Carbon fixation is an important pathway for autotrophs living in various environments. Plants and cyanobacteria fix CO2 as organic compounds using solar energy mainly by the reductive pentose phosphate cycle (also called Calvin cycle, Calvin-Benson cycle, or Calvin-Benson-Bassham cycle). There are, at least, five additional carbon fixation pathways known to exist in autotrophic bacteria and archaea, which differ in reducing compounds, energy source, and oxygen sensitivity of enzymes. (i) The reductive citric acid cycle (Arnon-Buchanan cycle) is found in microaerophiles and anaerobes, such as green sulfur bacteria. In one complete turn of this cycle, four molecules of CO2 are fixed by the enzymes that are sensitive to oxygen, resulting in the production of one molecule of oxaloacetate, which is itself an intermediate of the cycle. (ii) The reductive acetyl-CoA pathway (Wood-Ljungdahl pathway) is found in strictly anaerobic bacteria and archaea (Proteobacteria, Planctomycetes, Spirochaetes, and Euryarchaeota), some of which are methane-forming. A bifunctional enzyme, carbon monoxide dehydrogenase/acetyl-CoA synthase, catalyzes the reactions from CO2 to CO and from CO2 to a methyl group, and then to generate acetyl-CoA. (iii) The 3-hydroxypropionate bicycle is found in some green non-sulphur bacteria of the family Chloroflexaceae. In one complete turn of this bicycle, three molecules of bicarbonate are converted into one molecule of pyruvate. In addition, this bicycle provides the secondary benefit of useful intermediates for biosynthesis: acetyl-CoA, glyoxylate, and succinyl-CoA. (iv) The hydroxypropionate-hydroxybutyrate cycle is found in aerobic Crenarchaeota, Acidianus, Metallosphaera, and Sulfolobales. Some of the intermediates and the carboxylation reactions are the same as in the 3-hydroxypropionate bicycle. One complete turn of this cycle generates two molecules of acetyl-CoA, one of which is reutilized in the the cycle and the other is removed for cell material biosynthesis. (v) The dicarboxylate-hydroxybutyrate cycle was named after its intermediates: succinate (a kind of dicarboxylate) and hydroxybutyrate. This cycle has been found only in Ignicoccus hospitals, a strictly anaerobic hyperthermophilic archaea. Recent genome study suggests that this cycle may exist in Desulfurococcales (to which Ignicoccus belongs) and Thermoproteales (a taxon close to the origin of archaea). The first half of the cycle, from acetyl-CoA to succinate-CoA, corresponds to the reductive citric acid cycle and the latter half of the cycle, from succinate-CoA to two molecules of acetyl-CoA, corresponds to the hydroxypropionate-hydroxybutyrate cycle.
